ROS detoxification in Rhodococcus equi NBRC 101255 = C 701
Subsystem of AGORA 1.03 Rhodococcus equi NBRC 101255 = C 701, a genome-scale metabolic model of Rhodococcus equi NBRC 101255 = C 701. It holds 3 reactions and 9 genes.

reaction | equation | compartment | EC | gene rule | PMID
Superoxide Dismutase | 2 H+ + 2 superoxide -> Hydrogen peroxide + O2 | cytosol | 1.15.1.1 | g.208134.CDS.4933 or (g.208134.CDS.587 or g.208134.CDS.4512) | -
hydrogen peroxide reductase (thioredoxin) | Hydrogen peroxide + Reduced thioredoxin -> 2 H2O + Oxidized thioredoxin | cytosol | 1.11.1.15, 1.11.1.16 | g.208134.CDS.2199 or g.208134.CDS.269 or g.208134.CDS.4158 | -
Hydrogen-Peroxide:Hydrogen-Peroxide Oxidoreductase Ec:1.11.1.6 | 2 Hydrogen peroxide -> 2 H2O + O2 | cytosol | - | (g.208134.CDS.938 or g.208134.CDS.2837 or g.208134.CDS.4451) or (g.208134.CDS.4451 or g.208134.CDS.2837 or g.208134.CDS.938) | -